One subsystem of AGORA2 Enterococcus faecium EnGen0305, a genome-scale metabolic model of Enterococcus faecium EnGen0305, version 2.01: 20 reactions and 26 genes.

reaction | equation | compartment | EC | gene rule | PMID
1,4-beta-D-Glucan glucohydrolase | cellobiose + H2O => 2 D-glucose | cytosol | 3.2.1.21 | UK3_RS11065 or UK3_RS15395 or UK3_RS10895 or UK3_RS12300 or UK3_RS07675 or WP_002298835.1 | -
Dextrin 6-alpha-D-glucanohydrolase | 5 H2O + starch, structure 1 (1,6-{7[1,4-Glc], 4[1,4-Glc]}) <=> 1,4-alpha-D-glucan + 5 D-glucose | cytosol | - | E6A31_RS11965 | -
D Glucose 1 phosphate D glucose 1 phosphate 6 phosphotransferase | 2 D-Glucose 1-phosphate + H+ <=> Alpha-D-Glucose 1,6-bisphosphate + D-glucose | cytosol | - | WP_002298306.1 | -
beta-glucosidase (methyl-alpha-D-glucoside) | H2O + alpha-Methyl-D-glucoside <=> D-glucose + methanol | cytosol | 3.2.1.21 | UK3_RS10895 or UK3_RS12300 or UK3_RS11065 or UK3_RS15395 or WP_002298835.1 or UK3_RS07675 | -
beta-glucosidase | H2O + beta-Methylglucoside <=> D-glucose + methanol | cytosol | 3.2.1.21 | WP_002298835.1 or UK3_RS07675 or UK3_RS10895 or UK3_RS12300 or UK3_RS11065 or UK3_RS15395 | -
Maltose phosphorylase | Maltose + phosphate <=> beta D-Glucose 1-phosphate + D-glucose | cytosol | 2.4.1.8 | (UK3_RS13545 or UK3_RS11945) and (UK3_RS13545 or WP_010778248.1 or UK3_RS11945) | -
alpha,alpha-Trehalose:orthophosphate beta-D-glucosyltransferase | phosphate + Trehalose <=> beta D-Glucose 1-phosphate + D-glucose | cytosol | 2.4.1.64 | (WP_010778248.1 or UK3_RS11945 or UK3_RS13545) and (UK3_RS11945 or UK3_RS13545) | -
Sucrose:sucrose 1F-beta-D-fructosyltransferase | 2 Sucrose <=> 1F-beta-D-Fructosylsucrose + D-glucose | cytosol | - | UK3_RS15695 or WP_002297685.1 | -
Maltodextrin glucosidase (dextrin) | Dextrin + 5 H2O => 6 D-glucose | cytosol | 3.2.1.20 | WP_002298429.1 | -
3 phospho D glyceroyl phosphate alpha D glucose 1 phosphate 6 phosphotransferase | 3-Phospho-D-glyceroyl phosphate + D-Glucose 1-phosphate => 3-Phospho-D-glycerate + Alpha-D-Glucose 1,6-bisphosphate | cytosol | - | pfkA or UK3_RS13780 | -
Isomaltose 6-alpha-D-glucanohydrolase | H2O + Isomaltose, Brachiose => 2 D-glucose | cytosol | 3.2.1.10 | WP_002298429.1 | -
maltose-6-phosphate hydrolase | H2O + Maltose 6-phosphate => D-Glucose 6-phosphate + D-glucose | cytosol | 3.2.1.122 | UK3_RS07955 or WP_002341504.1 or UK3_RS07960 | -
Maltodextrin glucosidase (maltoheptaose) | H2O + maltoheptaose => D-glucose + Maltohexaose | cytosol | 3.2.1.1 | WP_002298429.1 | -
Maltodextrin glucosidase (maltohexaose) | H2O + Maltohexaose => D-glucose + maltopentaose | cytosol | 3.2.1.1 | WP_002298429.1 | -
Maltodextrin glucosidase (maltopentaose) | H2O + maltopentaose => D-glucose + Maltotetraose | cytosol | 3.2.1.1 | WP_002298429.1 | -
Maltodextrin glucosidase (maltotetraose) | H2O + Maltotetraose => D-glucose + maltotriose | cytosol | 3.2.1.1 | WP_002298429.1 | -
Maltodextrin Glucosidase (Maltotriose) | H2O + maltotriose => D-glucose + Maltose | cytosol | 3.2.1.20 | WP_002298429.1 | -
Alpha-Glucosidase | H2O + Maltose => 2 D-glucose | cytosol | 3.2.1.20 | WP_002298429.1 or UK3_RS05975 or (WP_002297738.1 or UK3_RS05435 or UK3_RS03570) | -
maltose O-acetyltransferase | Acetyl-CoA + Maltose <=> Acetyl-maltose + CoA | cytosol | 2.3.1.79 | UK3_RS04195 or E6A31_RS00820 | -
trehalose-6-phosphate hydrolase | H2O + alpha,alpha-Trehalose 6-phosphate => D-Glucose 6-phosphate + D-glucose | cytosol | 3.2.1.93 | UK3_RS11750 | -

Subsystem: Starch and sucrose metabolism